# Cardiolipin Biosynthesis CL(i-16:0/17:0/18:0/i-24:0) (SMP0692123)

Organism: Rattus norvegicus
Category: Metabolite Pathway / Metabolic
Propagated by homology from SMP0237837

## Description
Cardiolipin (CL) is an important component of the inner mitochondrial membrane where it constitutes about 20% of the total lipid composition. It is essential for the optimal function of numerous enzymes that are involved in mitochondrial energy metabolism (Wikipedia). Cardiolipin biosynthesis occurs mainly in the mitochondria, but there also exists an alternative synthesis route for CDP-diacylglycerol that takes place in the endoplasmic reticulum. This second route may supplement this pathway. All membrane-localized enzymes are coloured dark green in the image. First, dihydroxyacetone phosphate (or glycerone phosphate) from glycolysis is used by the cytosolic enzyme glycerol-3-phosphate dehydrogenase [NAD(+)] to synthesize sn-glycerol 3-phosphate. Second, the mitochondrial outer membrane enzyme glycerol-3-phosphate acyltransferase esterifies an acyl-group to the sn-1 position of sn-glycerol 3-phosphate to form 1-acyl-sn-glycerol 3-phosphate (lysophosphatidic acid or LPA). Third, the enzyme 1-acyl-sn-glycerol-3-phosphate acyltransferase converts LPA into phosphatidic acid (PA or 1,2-diacyl-sn-glycerol 3-phosphate) by esterifying an acyl-group to the sn-2 position of the glycerol backbone. PA is then transferred to the inner mitochondrial membrane to continue cardiolipin synthesis. Fourth, magnesium-dependent phosphatidate cytidylyltransferase catalyzes the conversion of PA into CDP-diacylglycerol. Fifth, CDP-diacylglycerol--glycerol-3-phosphate 3-phosphatidyltransferase synthesizes phosphatidylglycerophosphate (PGP). Sixth, phosphatidylglycerophosphatase and protein-tyrosine phosphatase dephosphorylates PGP to form phosphatidylglycerol (PG). Last, cardiolipin synthase catalyzes the synthesis of cardiolipin by transferring a phosphatidyl group from a second CDP-diacylglycerol to PG. It requires a divalent metal cation cofactor.

## References
PMID 15057822, PMID 22673903, PMID 15489334, PMID 15632090